AGORA2 Staphylococcus aureus subsp aureus CIG1165: Fatty acid oxidation
Organism: Staphylococcus aureus subsp aureus CIG1165
9 reactions and 8 genes.

1. acetyl-CoA C-acyltransferase (butanoyl-CoA) (r), EC 2.3.1.16
   Acetyl-CoA + Butanoyl-CoA <=> 3-Oxohexanoyl-CoA + CoA  (cytosol)
   Genes: (DH41_RS09600 or DH41_RS08200 or DH41_RS08805) or (DH41_RS08805 or DH41_RS09600)
   MetaNetX MNXR343

2. acetyl-CoA C-acyltransferase (hexanoyl-CoA) (r), EC 2.3.1.16
   Acetyl-CoA + Hexanoyl-CoA (n-C6:0CoA) <=> 3-Oxooctanoyl-CoA + CoA  (cytosol)
   Genes: DH41_RS09600 or DH41_RS08200 or DH41_RS08805
   MetaNetX MNXR344

3. acetyl-CoA C-acyltransferase (octanoyl-CoA) (r), EC 2.3.1.16
   Acetyl-CoA + Octanoyl-CoA (n-C8:0CoA) <=> 3-Oxodecanoyl-CoA + CoA  (cytosol)
   Genes: DH41_RS08200 or DH41_RS08805 or DH41_RS09600
   MetaNetX MNXR345

4. acetyl-CoA C-acyltransferase (decanoyl-CoA) (r), EC 2.3.1.16
   Acetyl-CoA + Decanoyl-CoA (n-C10:0CoA) <=> 3-Oxododecanoyl-CoA + CoA  (cytosol)
   Genes: DH41_RS08805 or DH41_RS08200 or DH41_RS09600
   MetaNetX MNXR346

5. acetyl-CoA C-acyltransferase (dodecanoyl-CoA) (r), EC 2.3.1.16
   Acetyl-CoA + Dodecanoyl-CoA (n-C12:0CoA) <=> 3-Oxotetradecanoyl-CoA + CoA  (cytosol)
   Genes: DH41_RS09600 or DH41_RS08200 or DH41_RS08805
   MetaNetX MNXR347

6. acetyl-CoA C-acyltransferase (tetradecanoyl-CoA) (r), EC 2.3.1.16
   Acetyl-CoA + Tetradecanoyl-CoA (n-C14:0CoA) <=> 3-oxopalmitoyl-CoA(4-) + CoA  (cytosol)
   Genes: DH41_RS09600 or DH41_RS08805 or DH41_RS08200
   MetaNetX MNXR348

7. Acetyl Coenzyme A Carboxylase, EC 6.4.1.2
   Acetyl-CoA + ATP + Bicarbonate => ADP + H+ + Malonyl-CoA + phosphate  (cytosol)
   Genes: DH41_RS14910 or DH41_RS14915
   Rhea 11311; KEGG R00742; MetaNetX MNXR95219

8. Malonyl Coenzyme A-Acp Transacylase, EC 2.3.1.85
   acyl carrier protein + Malonyl-CoA <=> CoA + Malonyl-[acyl-carrier protein]  (cytosol)
   Genes: DH41_RS12775
   MetaNetX MNXR35619

9. Acetyl Coenzyme A Acp Transacylase, EC 2.3.1.38
   acyl carrier protein + Acetyl-CoA <=> Acetyl-ACP + CoA  (cytosol)
   Genes: DH41_RS11525 and DH41_RS11530
   MetaNetX MNXR35617